Sinorhizobium_meliloti_1021_SEED_model (yw595/SEED): D-gluconate and ketogluconates metabolism
Organism: Sinorhizobium meliloti 1021
4 reactions and 5 genes.

reaction | equation | compartment | EC | gene rule | PMID
rxn03954: L-Idonate:NADP oxidoreductase | NADP + L-Idonate <=> NADPH + H+ + 5-Dehydrogluconate | cytosol | 1.1.1.128 | peg.269 | -
rxn03953: L-Idonate:NAD oxidoreductase | NAD + L-Idonate <=> NADH + H+ + 5-Dehydrogluconate | cytosol | 1.1.1.264 | peg.269 | -
rxn01278: D-Gluconate:NADP+ 5-oxidoreductase | NADP + GLCN <=> NADPH + H+ + 5-Dehydrogluconate | cytosol | 1.1.1.69 | (peg.270) or (peg.6034) | -
rxn01275: ATP:D-Gluconate 6-phosphotransferase | ATP + GLCN <=> ADP + 6-Phospho-D-gluconate | cytosol | 2.7.1.12 | (peg.271) or (peg.5333) | -

Genes: peg.269, peg.270, peg.6034, peg.271, peg.5333